One subsystem of AGORA2 Streptococcus mutans TCI 249, a genome-scale metabolic model of Streptococcus mutans TCI 249, version 2.01: 20 reactions and 13 genes.

1. Amylomaltase (maltotriose), EC 2.4.1.25
   Maltose + maltotriose -> D-glucose + Maltotetraose  (cytosol)
   Genes: KAS_RS0107005
   MetaNetX MNXR94163

2. beta-glucosidase (methyl-alpha-D-glucoside), EC 3.2.1.21
   H2O + alpha-Methyl-D-glucoside <-> D-glucose + methanol  (cytosol)
   Genes: KAS_RS0104420
   MetaNetX MNXR94312

3. beta-glucosidase, EC 3.2.1.21
   H2O + beta-Methylglucoside <-> D-glucose + methanol  (cytosol)
   Genes: KAS_RS0104420
   MetaNetX MNXR94313

4. Sucrose:sucrose 1F-beta-D-fructosyltransferase
   2 Sucrose <-> 1F-beta-D-Fructosylsucrose + D-glucose  (cytosol)
   Genes: KAS_RS0102115 or WP_002273635.1

5. Amylomaltase (maltotetraose), EC 2.4.1.25
   Maltose + Maltotetraose -> D-glucose + maltopentaose  (cytosol)
   Genes: KAS_RS0107005
   MetaNetX MNXR94164

6. Amylomaltase (maltopentaose), EC 2.4.1.25
   Maltose + maltopentaose -> D-glucose + Maltohexaose  (cytosol)
   Genes: KAS_RS0107005
   MetaNetX MNXR94165

7. Amylomaltase (maltohexaose), EC 2.4.1.25
   Maltose + Maltohexaose -> D-glucose + maltoheptaose  (cytosol)
   Genes: KAS_RS0107005
   MetaNetX MNXR94166

8. Maltodextrin phosphorylase (maltoheptaose), EC 2.4.1.1
   maltoheptaose + phosphate <-> D-Glucose 1-phosphate + Maltohexaose  (cytosol)
   Genes: I6L88_RS01920 [WP_002273865.1] or KAS_RS0107000
   MetaNetX MNXR39736

9. 3 phospho D glyceroyl phosphate alpha D glucose 1 phosphate 6 phosphotransferase
   3-Phospho-D-glyceroyl phosphate + D-Glucose 1-phosphate <-> 3-Phospho-D-glycerate + Alpha-D-Glucose 1,6-bisphosphate  (cytosol)
   Genes: KAS_RS0105405
   MetaNetX MNXR33785

10. Maltodextrin phosphorylase (maltopentaose), EC 2.4.1.1
   maltopentaose + phosphate <-> D-Glucose 1-phosphate + Maltotetraose  (cytosol)
   Genes: KAS_RS0107000 or I6L88_RS01920 [WP_002273865.1]
   MetaNetX MNXR83380

11. Maltodextrin phosphorylase (maltohexaose), EC 2.4.1.1
   Maltohexaose + phosphate <-> D-Glucose 1-phosphate + maltopentaose  (cytosol)
   Genes: KAS_RS0107000 or I6L88_RS01920 [WP_002273865.1]
   MetaNetX MNXR39735

12. Alpha-Amylase, Extracellular (Strch1 -> Strch2)
   8 H2O + starch, structure 1 (1,6-{7[1,4-Glc], 4[1,4-Glc]}) -> 8 D-glucose + starch, structure 2 (1,6-{2[1,4-Glc], [1,4-Glc]})  (extracellular space)
   MetaNetX MNXR95832

13. Oligo-1, 6-Glucosidase (Strch2 ->Strch3), Extracellular
   H2O + starch, structure 2 (1,6-{2[1,4-Glc], [1,4-Glc]}) -> D-glucose + Maltose  (extracellular space)
   MetaNetX MNXR102084

14. 1,4-beta-D-Glucan glucohydrolase, EC 3.2.1.21
   cellobiose + H2O -> 2 D-glucose  (cytosol)
   Genes: KAS_RS0104420
   MetaNetX MNXR6106

15. beta-fructofuranosidase, EC 3.2.1.26
   H2O + Sucrose 6-phosphate -> D-Fructose + D-Glucose 6-phosphate  (cytosol)
   Genes: KAS_RS0100365
   MetaNetX MNXR82862

16. glycogen synthase (ADPGlc), EC 2.4.1.21
   ADP alpha-D-glucoside(2-) -> ADP + Glycogen + H+  (cytosol)
   Genes: KAS_RS0106875
   MetaNetX MNXR80378

17. glycogen phosphorylase
   Glycogen + phosphate -> D-Glucose 1-phosphate  (cytosol)
   Genes: (KAS_RS0107000 or I6L88_RS01920 [WP_002273865.1]) or (KAS_RS0106870 or WP_002266949.1)
   MetaNetX MNXR93939

18. Alpha-Glucosidase, EC 3.2.1.20
   H2O + Maltose -> 2 D-glucose  (cytosol)
   Genes: KAS_RS0100475
   KEGG R00028; MetaNetX MNXR101350

19. maltose-6-phosphate hydrolase, EC 3.2.1.122
   H2O + Maltose 6-phosphate -> D-Glucose 6-phosphate + D-glucose  (cytosol)
   MetaNetX MNXR93691

20. trehalose-6-phosphate hydrolase, EC 3.2.1.93
   H2O + alpha,alpha-Trehalose 6-phosphate -> D-Glucose 6-phosphate + D-glucose  (cytosol)
   Genes: KAS_RS0108995
   MetaNetX MNXR93690

Subsystem: Starch and sucrose metabolism